Path2Models BMID000000141091: Aminobenzoate degradation
Organism: halophilic archaeon DL31
4 reactions and 7 genes.
The model assigns no subsystems; reactions are grouped by the KEGG pathway of their KEGG reaction, so a group may be only a fragment of its pathway. Arrows are two-way because the pipeline did not curate directions.

reaction | equation | compartment | EC | gene rule | PMID
MNXR59251_i: Benzoyl phosphate phosphohydrolase | H2O + Benzoyl phosphate ⇌ 2 H(+) + benzoate + phosphate | intracellular | 3.6.1.7 | Halar_2330 | -
MNXR9831_i: Acylamide aminohydrolase | H2O + benzamide ⇌ NH4(+) + benzoate | intracellular | 3.5.1.13, 3.5.1.4, 3.5.5.1 | Halar_1208 | -
MNXR10761_i: benzamide hydro-lyase | H2O + benzonitrile ⇌ benzamide | intracellular | 4.2.1.84 | Halar_0762 or Halar_1295 | -
MNXR1863_i: (S)-3-Hydroxybutanoyl-CoA hydro-lyase | H2O + crotonoyl-CoA(4-) ⇌ (S)-3-hydroxybutanoyl-CoA(4-) | intracellular | 4.2.1.-, 4.2.1.116, 4.2.1.17, 4.2.1.55 | Halar_1751 or MetaCyc_GJDQ_796_MONOMER or MetaCyc_GJDQ_2886_MONOMER | -